Synthesis and degradation of ketone bodies in Escherichia coli O83:H1 (strain NRG 857C / AIEC)
Subsystem of Path2Models BMID000000142659, a genome-scale metabolic model of Escherichia coli O83:H1 (strain NRG 857C / AIEC). It holds 1 reaction and 2 genes.
The model assigns no subsystems; reactions are grouped by the KEGG pathway of their KEGG reaction, so a group may be only a fragment of its pathway. Arrows are two-way because the pipeline did not curate directions.

- CoA + acetoacetyl-CoA(4-) <=> 2 acetyl-CoA(4-) in the intracellular. Acetyl-CoA:acetyl-CoA C-acetyltransferase (EC 2.3.1.16, 2.3.1.9), encoded by NRG857_11285 or NRG857_14050.